Cardiolipin Biosynthesis CL(14:0/16:1(9Z)/18:1(11Z)/18:3(9Z,12Z,15Z)) (SMP0082938, PW083956)

Organism: Caenorhabditis elegans
Category: Metabolite Pathway / Metabolic

Description:
Cardiolipin (CL) is an important component of the inner mitochondrial membrane where it constitutes about 20% of the total lipid composition. It is essential for the optimal function of numerous enzymes that are involved in mitochondrial energy metabolism (Wikipedia). Cardiolipin biosynthesis occurs mainly in the mitochondria, but there also exists an alternative synthesis route for CDP-diacylglycerol that takes place in the endoplasmic reticulum. This second route may supplement this pathway. All membrane-localized enzymes are coloured dark green in the image. First, dihydroxyacetone phosphate (or glycerone phosphate) from glycolysis is used by the cytosolic enzyme glycerol-3-phosphate dehydrogenase [NAD(+)] to synthesize sn-glycerol 3-phosphate. Second, the mitochondrial outer membrane enzyme glycerol-3-phosphate acyltransferase esterifies an acyl-group to the sn-1 position of sn-glycerol 3-phosphate to form 1-acyl-sn-glycerol 3-phosphate (lysophosphatidic acid or LPA). Third, the enzyme 1-acyl-sn-glycerol-3-phosphate acyltransferase converts LPA into phosphatidic acid (PA or 1,2-diacyl-sn-glycerol 3-phosphate) by esterifying an acyl-group to the sn-2 position of the glycerol backbone. PA is then transferred to the inner mitochondrial membrane to continue cardiolipin synthesis. Fourth, magnesium-dependent phosphatidate cytidylyltransferase catalyzes the conversion of PA into CDP-diacylglycerol. Fifth, CDP-diacylglycerol--glycerol-3-phosphate 3-phosphatidyltransferase synthesizes phosphatidylglycerophosphate (PGP). Sixth, phosphatidylglycerophosphatase and protein-tyrosine phosphatase dephosphorylates PGP to form phosphatidylglycerol (PG). Last, cardiolipin synthase catalyzes the synthesis of cardiolipin by transferring a phosphatidyl group from a second CDP-diacylglycerol to PG.

Proteins:
Probable glycerol-3-phosphate dehydrogenase 2 (gpdh-2, P34517); Probable cardiolipin synthase (CMP-forming) (crls-1, O01916); Uncharacterized protein (F13D11.3, Q19388); CDP-diacylglycerol--glycerol-3-phosphate 3-phosphatidyltransferase (pgs-1, Q9BL79); Phosphatidate cytidylyltransferase (cdgs-1, P53439); Putative 1-acyl-sn-glycerol-3-phosphate acyltransferase acl-1 (acl-1, Q93841); Probable glycerol-3-phosphate acyltransferase, mitochondrial (acl-6, Q22949)

Metabolites:
CDP-DG(14:0/16:1(9Z)); CDP-DG(18:1(11Z)/18:3(9Z,12Z,15Z)); CL(14:0/16:1(9Z)/18:1(11Z)/18:3(9Z,12Z,15Z)); Coenzyme A; Cytidine monophosphate; Cytidine triphosphate; Dihydroxyacetone phosphate; Glycerol 3-phosphate; Hydrogen Ion; LPA(14:0/0:0); NAD; NADH; PA(14:0/16:1(9Z)); PG(14:0/16:1(9Z)); PGP(14:0/16:1(9Z)); Palmitoleyl-CoA; Phosphate; Pyrophosphate; Tetradecanoyl-CoA; Water

Steps:
1. NADH + Dihydroxyacetone phosphate + Hydrogen Ion => NAD + Glycerol 3-phosphate; catalysed by Glycerol-3-phosphate dehydrogenase [NAD(+)], cytoplasmic (gpdh-2)
2. Tetradecanoyl-CoA + Glycerol 3-phosphate => Coenzyme A + LPA(14:0/0:0); catalysed by Probable glycerol-3-phosphate acyltransferase, mitochondrial (acl-6)
3. LPA(14:0/0:0) + Palmitoleyl-CoA => Coenzyme A + PA(14:0/16:1(9Z)); catalysed by Putative 1-acyl-sn-glycerol-3-phosphate acyltransferase acl-1 (acl-1)
4. Transport: PA(14:0/16:1(9Z)) [Mitochondrial Outer Membrane] => PA(14:0/16:1(9Z)) [Mitochondrial Inner Membrane]
5. Cytidine triphosphate + PA(14:0/16:1(9Z)) => CDP-DG(14:0/16:1(9Z)) + Pyrophosphate; catalysed by Phosphatidate cytidylyltransferase (cdgs-1); EC 2.7.7.41
6. CDP-DG(14:0/16:1(9Z)) + Glycerol 3-phosphate => Cytidine monophosphate + PGP(14:0/16:1(9Z)); catalysed by CDP-diacylglycerol--glycerol-3-phosphate 3-phosphatidyltransferase (pgs-1); EC 2.7.8.5
7. Water + PGP(14:0/16:1(9Z)) => PG(14:0/16:1(9Z)) + Phosphate; catalysed by Uncharacterized protein (F13D11.3)
8. PG(14:0/16:1(9Z)) + CDP-DG(18:1(11Z)/18:3(9Z,12Z,15Z)) => Cytidine monophosphate + CL(14:0/16:1(9Z)/18:1(11Z)/18:3(9Z,12Z,15Z)); catalysed by Probable cardiolipin synthase (CMP-forming) (crls-1)

Linked pathways:
Glycolysis via Dihydroxyacetone phosphate

References:
PMID 22409430, PMID 28978773, PMID 26121959, PMID 7906398, PMID 9851916, PMID 24449268